One subsystem of AGORA 1.03 Bifidobacterium longum infantis 157F-NC, a genome-scale metabolic model of Bifidobacterium longum infantis 157F-NC: 6 reactions and 10 genes.

- Water + Lactose → D-Galactose + D-glucose in the cytosol. b-galactosidase (EC 3.2.1.108, 3.2.1.23), encoded by 565040.3.peg.1572 or 565040.3.peg.362 or 565040.3.peg.472 or (565040.3.peg.679 and 565040.3.peg.681).
- ATP + D-Galactose → ADP + (2R,3R,4S,5R,6R)-3,4,5-trihydroxy-6-(hydroxymethyl)oxan-2-yl phosphate + proton in the cytosol. Galactokinase, encoded by 565040.3.peg.426.
- (2R,3R,4S,5R,6R)-3,4,5-trihydroxy-6-(hydroxymethyl)oxan-2-yl phosphate + proton + UTP ⇌ Diphosphate + UDP-D-galactose(2-) in the cytosol. Galactose-1-Phosphate Uridylyltransferase (EC 2.7.7.10, 2.7.7.64), encoded by 565040.3.peg.425.
- UDPglucose ⇌ UDP-D-galactose(2-) in the cytosol. UDPglucose 4-Epimerase (EC 5.1.3.2), encoded by 565040.3.peg.1698 or 565040.3.peg.1726.
- (2R,3R,4S,5R,6R)-3,4,5-trihydroxy-6-(hydroxymethyl)oxan-2-yl phosphate + UDPglucose ⇌ D-Glucose 1-phosphate + UDP-D-galactose(2-) in the cytosol. UDPglucose-Hexose-1-Phosphate Uridylyltransferase (EC 2.7.7.12), no gene assigned.
- D-Glucose 1-phosphate + proton + UTP ⇌ Diphosphate + UDPglucose in the cytosol. UTP-Glucose-1-Phosphate Uridylyltransferase, encoded by 565040.3.peg.1039.

Genes: 565040.3.peg.426, 565040.3.peg.425, 565040.3.peg.1039, 565040.3.peg.1572, 565040.3.peg.362, 565040.3.peg.472, 565040.3.peg.679, 565040.3.peg.681, 565040.3.peg.1698, 565040.3.peg.1726

Subsystem: Galactose metabolism